Pathway: Arginine biosynthesis - Helicobacter pylori Aklavik86
KEGG pathway hpyk00220
Organism: Helicobacter pylori Aklavik86 (Prokaryotes > Bacteria > Campylobacterota > Helicobacter)
The steps and any description are KEGG's general ones. This genome's genes are matched to them by orthology.
Class: Metabolism > Amino acid metabolism

Reactions:
* Ammonia => L-Glutamine. ATP + L-Glutamate + Ammonia <=> ADP + Orthophosphate + L-Glutamine (R00253, EC 6.3.1.2). Catalysed by glutamine synthetase: HPAKL86_03885.
* L-Glutamine => Carbamoyl phosphate. 2 ATP + L-Glutamine + HCO3- + H2O <=> 2 ADP + Orthophosphate + L-Glutamate + Carbamoyl phosphate (R00575, EC 6.3.5.5). Catalysed by carbamoyl-phosphate synthase large subunit: carB (HPAKL86_04620); carbamoyl-phosphate synthase small subunit: HPAKL86_01245.
* L-Arginine => L-Ornithine + Urea. L-Arginine + H2O <=> L-Ornithine + Urea (R00551, EC 3.5.3.1). Catalysed by arginase: HPAKL86_00430.
* L-Glutamate <=> Ammonia. L-Glutamate + NADP+ + H2O <=> 2-Oxoglutarate + Ammonia + NADPH + H+ (R00248, EC 1.4.1.4). Catalysed by glutamate dehydrogenase (NADP+): HPAKL86_05550.
* L-Glutamine => Ammonia. L-Glutamine + H2O <=> L-Glutamate + Ammonia (R00256, EC 6.3.5.5). Catalysed by carbamoyl-phosphate synthase large subunit: carB; carbamoyl-phosphate synthase small subunit: HPAKL86_01245.
* Urea => Ammonia + HCO3-. Urea + 2 H2O <=> HCO3- + 2 Ammonia (R13420, EC 3.5.1.5). Catalysed by urease subunit alpha: ureB (HPAKL86_01540), ureB (HPAKL86_05685); urease subunit gamma/beta: HPAKL86_01545, HPAKL86_05680.
* 2-Oxoglutarate => L-Glutamate. L-Aspartate + 2-Oxoglutarate <=> Oxaloacetate + L-Glutamate (R00355, EC 2.6.1.1). Catalysed by aspartate aminotransferase: HPAKL86_04320.
